One subsystem of AGORA2 Escherichia coli TW07793, a genome-scale metabolic model of Escherichia coli TW07793, version 2.01: 3 reactions and 7 genes.

1. Superoxide Dismutase, EC 1.15.1.1
   2 proton + 2 superoxide → Hydrogen peroxide + O2  (cytosol)
   Genes: ECTW07793_RS09265 or ECTW07793_RS11585 or (ECTW07793_RS0222780 or ECTW07793_RS11625)
   KEGG R00275; MetaNetX MNXR104498

2. hydrogen peroxide reductase (thioredoxin), EC 1.11.1.7
   Hydrogen peroxide + Reduced thioredoxin → 2 Water + Oxidized thioredoxin  (cytosol)
   Genes: ECTW07793_RS15215
   MetaNetX MNXR84323

3. Hydrogen-Peroxide:Hydrogen-Peroxide Oxidoreductase Ec:1.11.1.6
   2 Hydrogen peroxide → 2 Water + O2  (cytosol)
   Genes: ECTW07793_RS11220 or ECTW07793_RS09070
   MetaNetX MNXR1045

Genes: ECTW07793_RS09265, ECTW07793_RS11585, ECTW07793_RS0222780, ECTW07793_RS11625, ECTW07793_RS15215, ECTW07793_RS11220, ECTW07793_RS09070

Subsystem: ROS detoxification